Glycolysis / gluconeogenesis in Saccharomyces cerevisiae S288C
Subsystem of The Consensus Genome-Scale Metabolic Model of Yeast (hongzhonglu/digital_cell_course), a genome-scale metabolic model of Saccharomyces cerevisiae S288C. It holds 31 reactions and 42 genes.

reaction | equation | compartment | EC | gene rule | PMID
r_0165: mitochondrial alcohol dehydrogenase | acetaldehyde + H+ + NADH → ethanol + NAD | mitochondrion | 1.1.1.1 | ADH4 or ADH3 | 12499363
r_0174: aldehyde dehydrogenase (acetylaldehyde, NAD) | acetaldehyde + H2O + NAD → acetate + 2 H+ + NADH | mitochondrion | 1.2.1.5 | ALD4 | 15256563
r_0322: D-fructose 1-phosphate D-glyceraldehyde-3-phosphate-lyase | D-fructose 1-phosphate ⇌ D-glyceraldehyde + dihydroxyacetone phosphate | cytoplasm | 4.1.2.13 | FBA1 | -
r_0450: fructose-bisphosphate aldolase | D-fructose 1,6-bisphosphate ⇌ dihydroxyacetone phosphate + glyceraldehyde 3-phosphate | cytoplasm | 4.1.2.13 | FBA1 | 8435847
r_0990: sedoheptulose 1,7-bisphosphate D-glyceraldehyde-3-phosphate-lyase | sedoheptulose 1,7-bisphosphate ⇌ D-erythrose 4-phosphate + dihydroxyacetone phosphate | cytoplasm | 4.1.2.13 | FBA1 | -
r_1054: triose-phosphate isomerase | dihydroxyacetone phosphate ⇌ glyceraldehyde 3-phosphate | cytoplasm | 5.3.1.1 | TPI1 | 6759603
r_0486: glyceraldehyde-3-phosphate dehydrogenase | glyceraldehyde 3-phosphate + NAD + phosphate ⇌ 1,3-bisphospho-D-glycerate + H+ + NADH | cytoplasm | 1.2.1.12 | TDH3 or TDH1 or TDH2 | 3905788
r_0356: diphosphoglyceromutase | 1,3-bisphospho-D-glycerate ⇌ 2,3-bisphospho-D-glyceric acid + H+ | cytoplasm | 5.4.2.11 | GPM1 | 6313356
r_0892: phosphoglycerate kinase | 1,3-bisphospho-D-glycerate + ADP ⇌ 3-phosphonato-D-glycerate(3-) + ATP | cytoplasm | 2.7.2.3 | PGK1 | 6347186
r_0893: phosphoglycerate mutase | 3-phosphonato-D-glycerate(3-) ⇌ 2-phospho-D-glyceric acid | cytoplasm | 5.4.2.11 | YOR283W or GPM1 | 3033435
r_0366: enolase | 2-phospho-D-glyceric acid ⇌ H2O + phosphoenolpyruvate | cytoplasm | 4.2.1.11 | ERR2 or ENO1 or ENO2 or ERR3 or ERR1 | 7520111
r_0962: pyruvate kinase | ADP + H+ + phosphoenolpyruvate → ATP + pyruvate | cytoplasm | 2.7.1.40 | CDC19 or PYK2 | 6185493
r_0959: pyruvate decarboxylase | H+ + pyruvate → acetaldehyde + CO2 | cytoplasm | 4.1.1.-, 4.1.1.1, 4.1.1.43, 4.1.1.74 | PDC6 or PDC1 or PDC5 | -
r_0173: aldehyde dehydrogenase (acetaldehyde, NADP) | acetaldehyde + H2O + NADP(+) → acetate + 2 H+ + NADPH | cytoplasm | 1.2.1.4 | ALD6 | 15256563
r_0960: pyruvate decarboxylase (acetoin-forming) | acetaldehyde + H+ + pyruvate → (R)-acetoin + CO2 | cytoplasm | 4.1.1.-, 4.1.1.1, 4.1.1.43, 4.1.1.74 | PDC6 or PDC1 or PDC5 | 12902239
r_2115: alcohol dehydrogenase, (acetaldehyde to ethanol) | acetaldehyde + H+ + NADH → ethanol + NAD | cytoplasm | 1.1.1.1 | ADH5 or ADH1 | 12499363
r_2116: acetaldehyde dehydrogenase | acetaldehyde + H2O + NAD → acetate + 2 H+ + NADH | cytoplasm | 1.2.1.3 | HFD1 or ALD2 or ALD5 or ALD4 | -
r_0533: hexokinase (D-fructose:ATP) | ATP + D-fructose → ADP + D-fructose 6-phosphate + H+ | cytoplasm | 2.7.1.1 | NGK1 or HXK1 or HXK2 | -
r_0467: glucose-6-phosphate isomerase | D-glucose 6-phosphate ⇌ D-fructose 6-phosphate | cytoplasm | 5.3.1.9 | PGI1 | 8435847
r_0886: phosphofructokinase | ATP + D-fructose 6-phosphate → ADP + D-fructose 1,6-bisphosphate + H+ | cytoplasm | 2.7.1.11 | PFK1 and PFK2 | 3007939
r_0534: hexokinase (D-glucose:ATP) | ATP + D-glucose → ADP + D-glucose 6-phosphate + H+ | cytoplasm | 2.7.1.1, 2.7.1.2 | NGK1 or GLK1 or HXK1 or HXK2 or EMI2 | 6394965
r_0535: hexokinase (D-mannose:ATP) | ATP + D-mannose → ADP + D-mannose 6-phosphate + H+ | cytoplasm | 2.7.1.1 | NGK1 or HXK1 or HXK2 | -
r_0961: pyruvate dehydrogenase | CoA + NAD + pyruvate → acetyl-CoA + CO2 + NADH | mitochondrion | 1.2.4.1, 1.8.1.4, 2.3.1.12 | PDB1 and PDA1 and LPD1 and PDX1 and LAT1 | 8433986
r_4283: ATP:D-fructose 6-phosphotransferase | ATP + D-fructose → ADP + H+ + beta-D-Fructose 6-phosphate | cytoplasm | 2.7.1.1 | NGK1 | -
r_4284: ATP:beta-D-glucose 6-phosphotransferase | ATP + beta-D-Glucose → ADP + H+ + beta-D-Glucose 6-phosphate | cytoplasm | 2.7.1.1 | NGK1 | -
r_4288: alpha-D-Glucose 6-phosphate ketol-isomerase | alpha-D-Glucose 6-phosphate ⇌ beta-D-Glucose 6-phosphate | cytoplasm | 5.1.3.15 | YMR099C | -
r_4285: ATP:alpha-D-glucose 6-phosphotransferase | ATP + alpha-D-Glucose → ADP + H+ + alpha-D-Glucose 6-phosphate | cytoplasm | 2.7.1.1 | NGK1 | -
r_4286: ATP:D-glucosamine 6-phosphotransferase | ATP + D-Glucosamine → ADP + alpha-D-glucosamine 6-phosphate + H+ | cytoplasm | 2.7.1.1 | NGK1 | -
r_4287: ATP:D-fructose 6-phosphotransferase | ATP + beta-D-Fructose → ADP + H+ + beta-D-Fructose 6-phosphate | cytoplasm | 2.7.1.1 | NGK1 | -
r_0887: phosphofructokinase (s7p) | ATP + sedoheptulose 7-phosphate → ADP + H+ + sedoheptulose 1,7-bisphosphate | cytoplasm | 2.7.1.11 | PFK1 and PFK2 | -
r_2126: sedoheptulose bisphosphatase | H2O + sedoheptulose 1,7-bisphosphate → phosphate + sedoheptulose 7-phosphate | cytoplasm | 3.1.3.37 | SHB17 | 21663798, 22672422

Genes: ADH4, ADH3, ALD6, ALD4, FBA1, GPM1, ERR2, ENO1, ENO2, ERR3, ERR1, PGI1, TDH3, TDH1, TDH2, NGK1, HXK1, HXK2, GLK1, EMI2, PFK1, PFK2, PGK1, YOR283W, PDC6, PDC1, PDC5, PDB1, PDA1, LPD1, PDX1, LAT1, CDC19, PYK2, TPI1, ADH5, ADH1, HFD1, ALD2, ALD5, SHB17, YMR099C